ammonia assimilation cycle II in an organism or community that the file does not name
Subsystem of Core_model_1_0_0_alpha (Subasree514/Flux_Simulations), a genome-scale metabolic model of an organism or community that the file does not name. It holds 5 reactions.

- ATP + NH3 + L-Glutamate → L-Glutamine + H+ + Pi + ADP in the cytoplasm. GLUTAMINESYN-RXN:Glutamate--ammonia ligase (EC 6.3.1.2), no gene assigned.
- L-Glutamate + ATP + NH3 → Pi + H+ + L-Glutamine + ADP in the mitochondrion. GLUTAMINESYN-RXN:Glutamate--ammonia ligase (EC 6.3.1.2), no gene assigned.
- 2-KETOGLUTARATE + 2 H+ + L-Glutamine + 2 Reduced_ferredoxins → 2 Oxidized_ferredoxins + 2 L-Glutamate in the plastid. GLUTAMATE-SYNTHASE-FERREDOXIN-RXN:Glutamate synthase (ferredoxin) (EC 1.4.7.1), no gene assigned.
- NH3 + ATP + L-Glutamate → ADP + H+ + Pi + L-Glutamine in the plastid. GLUTAMINESYN-RXN:Glutamate--ammonia ligase (EC 6.3.1.2), no gene assigned.
- 2-KETOGLUTARATE + H+ + NADH + L-Glutamine → NAD + 2 L-Glutamate in the plastid. GLUTAMATE-SYNTHASE-NADH-RXN:NIL (EC 1.4.1.14), no gene assigned.